Shigella dysenteriae Sd197 (cnapy-org/metabolic-pathway-maps): Cell Envelope Biosynthesis
Organism: Shigella dysenteriae Sd197
128 reactions and 45 genes.

1. 3-oxoacyl-[acyl-carrier-protein] reductase (n-C4:0) (3OAR40), EC 1.1.1.100
   Acetoacetyl-ACP + H+ + NADPH <-> (3R)-3-Hydroxyacyl-[acyl-carrier protein] + NADP+  (cytosol)
   Genes: fabG [SDY_2057]

2. 3-hydroxyacyl-[acyl-carrier-protein] dehydratase (n-C4:0) (3HAD40), EC 4.2.1.58
   (3R)-3-Hydroxyacyl-[acyl-carrier protein] -> But-2-enoyl-[acyl-carrier protein] + H2O  (cytosol)
   Genes: fabA [SDY_0927] or fabZ [SDY_0196]

3. Enoyl-[acyl-carrier-protein] reductase (NADH) (n-C4:0) (EAR40x), EC 2.3.1.-
   But-2-enoyl-[acyl-carrier protein] + H+ + NADH -> Butyryl-ACP (n-C4:0ACP) + NAD+  (cytosol)
   Genes: fabI [SDY_1368]

4. 3-oxoacyl-[acyl-carrier-protein] synthase (n-C6:0) (3OAS60), EC 2.3.1.86
   Butyryl-ACP (n-C4:0ACP) + H+ + Malonyl-[acyl-carrier protein] -> 3-Oxohexanoyl-[acyl-carrier protein] + Acyl carrier protein + CO2  (cytosol)
   Genes: fabF [SDY_2055] or fabB [SDY_2522]

5. 3-oxoacyl-[acyl-carrier-protein] reductase (n-C6:0) (3OAR60), EC 1.1.1.100, 2.3.1.-, 2.3.1.85
   3-Oxohexanoyl-[acyl-carrier protein] + H+ + NADPH <-> (R)-3-Hydroxyhexanoyl-[acyl-carrier protein] + NADP+  (cytosol)
   Genes: fabG [SDY_2057]

6. 3-hydroxyacyl-[acyl-carrier-protein] dehydratase (n-C6:0) (3HAD60), EC 2.3.1.-, 2.3.1.85, 2.3.1.86
   (R)-3-Hydroxyhexanoyl-[acyl-carrier protein] -> H2O + Trans-Hex-2-enoyl-[acyl-carrier protein]  (cytosol)
   Genes: fabA [SDY_0927] or fabZ [SDY_0196]

7. Enoyl-[acyl-carrier-protein] reductase (NADH) (n-C6:0) (EAR60x), EC 2.3.1.-
   H+ + NADH + Trans-Hex-2-enoyl-[acyl-carrier protein] -> Hexanoyl-ACP (n-C6:0ACP) + NAD+  (cytosol)
   Genes: fabI [SDY_1368]

8. 3-oxoacyl-[acyl-carrier-protein] synthase (n-C8:0) (3OAS80), EC 2.3.1.86
   H+ + Hexanoyl-ACP (n-C6:0ACP) + Malonyl-[acyl-carrier protein] -> 3-Oxooctanoyl-[acyl-carrier protein] + Acyl carrier protein + CO2  (cytosol)
   Genes: fabB [SDY_2522] or fabF [SDY_2055]

9. 3-oxoacyl-[acyl-carrier-protein] reductase (n-C8:0) (3OAR80), EC 1.1.1.100, 2.3.1.-, 2.3.1.85
   3-Oxooctanoyl-[acyl-carrier protein] + H+ + NADPH <-> (R)-3-Hydroxyoctanoyl-[acyl-carrier protein] + NADP+  (cytosol)
   Genes: fabG [SDY_2057]

10. 3-hydroxyacyl-[acyl-carrier-protein] dehydratase (n-C8:0) (3HAD80), EC 2.3.1.-, 2.3.1.85, 2.3.1.86
   (R)-3-Hydroxyoctanoyl-[acyl-carrier protein] -> H2O + Trans-Oct-2-enoyl-[acyl-carrier protein]  (cytosol)
   Genes: fabA [SDY_0927] or fabZ [SDY_0196]

11. Enoyl-[acyl-carrier-protein] reductase (NADH) (n-C8:0) (EAR80x), EC 2.3.1.-
   H+ + NADH + Trans-Oct-2-enoyl-[acyl-carrier protein] -> NAD+ + Octanoyl-ACP (n-C8:0ACP)  (cytosol)
   Genes: fabI [SDY_1368]

12. 3-oxoacyl-[acyl-carrier-protein] synthase (n-C10:0) (3OAS100), EC 2.3.1.86
   H+ + Malonyl-[acyl-carrier protein] + Octanoyl-ACP (n-C8:0ACP) -> 3-Oxodecanoyl-[acyl-carrier protein] + Acyl carrier protein + CO2  (cytosol)
   Genes: fabB [SDY_2522] or fabF [SDY_2055]

13. 3-oxoacyl-[acyl-carrier-protein] reductase (n-C10:0) (3OAR100), EC 1.1.1.100, 2.3.1.-, 2.3.1.85
   3-Oxodecanoyl-[acyl-carrier protein] + H+ + NADPH <-> (R)-3-Hydroxydecanoyl-[acyl-carrier protein] + NADP+  (cytosol)
   Genes: fabG [SDY_2057]

14. 3-hydroxyacyl-[acyl-carrier-protein] dehydratase (n-C10:0) (3HAD100), EC 2.3.1.-, 2.3.1.85, 2.3.1.86
   (R)-3-Hydroxydecanoyl-[acyl-carrier protein] -> H2O + Trans-Dec-2-enoyl-[acyl-carrier protein]  (cytosol)
   Genes: fabA [SDY_0927] or fabZ [SDY_0196]

15. Enoyl-[acyl-carrier-protein] reductase (NADH) (n-C10:0) (EAR100x), EC 2.3.1.-
   H+ + NADH + Trans-Dec-2-enoyl-[acyl-carrier protein] -> Decanoyl-ACP (n-C10:0ACP) + NAD+  (cytosol)
   Genes: fabI [SDY_1368]

16. 3-oxoacyl-[acyl-carrier-protein] synthase (n-C12:0) (3OAS120), EC 2.3.1.86
   Decanoyl-ACP (n-C10:0ACP) + H+ + Malonyl-[acyl-carrier protein] -> 3-Oxododecanoyl-[acyl-carrier protein] + Acyl carrier protein + CO2  (cytosol)
   Genes: fabF [SDY_2055] or fabB [SDY_2522]

17. 3-oxoacyl-[acyl-carrier-protein] reductase (n-C12:0) (3OAR120), EC 1.1.1.100, 2.3.1.-, 2.3.1.85
   3-Oxododecanoyl-[acyl-carrier protein] + H+ + NADPH <-> (R)-3-Hydroxydodecanoyl-[acyl-carrier protein] + NADP+  (cytosol)
   Genes: fabG [SDY_2057]

18. 3-hydroxyacyl-[acyl-carrier-protein] dehydratase (n-C12:0) (3HAD120), EC 2.3.1.-, 2.3.1.85, 2.3.1.86
   (R)-3-Hydroxydodecanoyl-[acyl-carrier protein] -> H2O + Trans-Dodec-2-enoyl-[acyl-carrier protein]  (cytosol)
   Genes: fabZ [SDY_0196] or fabA [SDY_0927]

19. Enoyl-[acyl-carrier-protein] reductase (NADH) (n-C12:0) (EAR120x), EC 2.3.1.-
   H+ + NADH + Trans-Dodec-2-enoyl-[acyl-carrier protein] -> Dodecanoyl-ACP (n-C12:0ACP) + NAD+  (cytosol)
   Genes: fabI [SDY_1368]

20. 3-oxoacyl-[acyl-carrier-protein] synthase (n-C14:0) (3OAS140), EC 2.3.1.86
   Dodecanoyl-ACP (n-C12:0ACP) + H+ + Malonyl-[acyl-carrier protein] -> 3-Oxotetradecanoyl-[acyl-carrier protein] + Acyl carrier protein + CO2  (cytosol)
   Genes: fabB [SDY_2522] or fabF [SDY_2055]

21. 3-oxoacyl-[acyl-carrier-protein] reductase (n-C14:0) (3OAR140), EC 1.1.1.100, 2.3.1.-, 2.3.1.85
   3-Oxotetradecanoyl-[acyl-carrier protein] + H+ + NADPH <-> (R)-3-Hydroxytetradecanoyl-[acyl-carrier protein] + NADP+  (cytosol)
   Genes: fabG [SDY_2057]

22. 3-hydroxyacyl-[acyl-carrier-protein] dehydratase (n-C14:0) (3HAD140), EC 2.3.1.-, 2.3.1.85, 2.3.1.86
   (R)-3-Hydroxytetradecanoyl-[acyl-carrier protein] -> H2O + Trans-Tetradec-2-enoyl-[acyl-carrier protein]  (cytosol)
   Genes: fabA [SDY_0927] or fabZ [SDY_0196]

23. Enoyl-[acyl-carrier-protein] reductase (NADH) (n-C14:0) (EAR140x), EC 2.3.1.-
   H+ + NADH + Trans-Tetradec-2-enoyl-[acyl-carrier protein] -> Myristoyl-ACP (n-C14:0ACP) + NAD+  (cytosol)
   Genes: fabI [SDY_1368]

24. 3-oxoacyl-[acyl-carrier-protein] synthase (n-C16:0) (3OAS160), EC 2.3.1.86
   H+ + Malonyl-[acyl-carrier protein] + Myristoyl-ACP (n-C14:0ACP) -> 3-Oxohexadecanoyl-[acyl-carrier protein] + Acyl carrier protein + CO2  (cytosol)
   Genes: fabB [SDY_2522] or fabF [SDY_2055]

25. 3-oxoacyl-[acyl-carrier-protein] reductase (n-C16:0) (3OAR160), EC 1.1.1.100, 2.3.1.-, 2.3.1.85
   3-Oxohexadecanoyl-[acyl-carrier protein] + H+ + NADPH <-> R-3-hydroxypalmitoyl-[acyl-carrier protein] + NADP+  (cytosol)
   Genes: fabG [SDY_2057]

26. 3-hydroxyacyl-[acyl-carrier-protein] dehydratase (n-C16:0) (3HAD160), EC 2.3.1.-, 2.3.1.85, 2.3.1.86
   R-3-hydroxypalmitoyl-[acyl-carrier protein] -> H2O + Trans-Hexadec-2-enoyl-[acyl-carrier protein]  (cytosol)
   Genes: fabA [SDY_0927] or fabZ [SDY_0196]

27. Enoyl-[acyl-carrier-protein] reductase (NADH) (n-C16:0) (EAR160x), EC 1.3.1.9
   H+ + NADH + Trans-Hexadec-2-enoyl-[acyl-carrier protein] -> NAD+ + Palmitoyl-ACP (n-C16:0ACP)  (cytosol)
   Genes: fabI [SDY_1368]

28. 3-oxoacyl-[acyl-carrier-protein] synthase (n-C18:0) (3OAS180), EC 2.3.1.41
   H+ + Malonyl-[acyl-carrier protein] + Palmitoyl-ACP (n-C16:0ACP) -> 3-Oxooctadecanoyl-[acyl-carrier protein] + Acyl carrier protein + CO2  (cytosol)
   Genes: fabF [SDY_2055] or fabB [SDY_2522]

29. 3-oxoacyl-[acyl-carrier-protein] reductase (n-C18:0) (3OAR180), EC 1.1.1.100
   3-Oxooctadecanoyl-[acyl-carrier protein] + H+ + NADPH <-> (R)-3-Hydroxyoctadecanoyl-[acyl-carrier protein] + NADP+  (cytosol)
   Genes: fabG [SDY_2057]

30. 3-hydroxyacyl-[acyl-carrier-protein] dehydratase (n-C18:0) (3HAD180), EC 2.3.1.-, 4.2.1.-, 4.2.1.61
   (R)-3-Hydroxyoctadecanoyl-[acyl-carrier protein] -> H2O + Trans-octadec-2-enoyl-[acyl-carrier protein]  (cytosol)
   Genes: fabA [SDY_0927] or fabZ [SDY_0196]

31. Enoyl-[acyl-carrier-protein] reductase (NADH) (n-C18:0) (EAR180x), EC 1.3.1.9
   H+ + NADH + Trans-octadec-2-enoyl-[acyl-carrier protein] -> NAD+ + Octadecanoyl-ACP (n-C18:0ACP)  (cytosol)
   Genes: fabI [SDY_1368]

32. Enoyl-[acyl-carrier-protein] reductase (NADPH) (n-C18:0) (EAR180y), EC 1.3.1.10
   H+ + NADPH + Trans-octadec-2-enoyl-[acyl-carrier protein] -> NADP+ + Octadecanoyl-ACP (n-C18:0ACP)  (cytosol)
   Genes: fabI [SDY_1368]

33. Acyl-[acyl-carrier-protein] synthetase (n-C14:0) (AACPS1), EC 6.2.1.20
   Acyl carrier protein + ATP + Tetradecanoate (n-C14:0) -> AMP + Myristoyl-ACP (n-C14:0ACP) + Diphosphate  (cytosol)
   Genes: aas [SDY_3053] and acpP [SDY_2056]

34. Fatty-acyl-ACP hydrolase (FA140ACPHi), EC 3.1.2.14
   H2O + Myristoyl-ACP (n-C14:0ACP) -> Acyl carrier protein + H+ + Tetradecanoate (n-C14:0)  (cytosol)
   Genes: acpH

35. Acyl-[acyl-carrier-protein] synthetase  (n-C14:1) (AACPS2), EC 6.2.1.20
   Acyl carrier protein + ATP + Tetradecenoate (n-C14:1) -> AMP + Diphosphate + Cis-tetradec-7-enoyl-[acyl-carrier protein] (n-C14:1)  (cytosol)
   Genes: aas [SDY_3053] and acpP [SDY_2056]

36. 3-oxoacyl-[acyl-carrier-protein] synthase (n-C16:1) (3OAS161), EC 2.3.1.41
   H+ + Malonyl-[acyl-carrier protein] + Cis-tetradec-7-enoyl-[acyl-carrier protein] (n-C14:1) -> 3-oxo-cis-palm-9-eoyl-[acyl-carrier protein] + Acyl carrier protein + CO2  (cytosol)
   Genes: fabB [SDY_2522]

37. 3-oxoacyl-[acyl-carrier-protein] reductase (n-C16:1) (3OAR161), EC 1.1.1.100
   3-oxo-cis-palm-9-eoyl-[acyl-carrier protein] + H+ + NADPH -> (R)-3-hydroxy-cis-palm-9-eoyl-[acyl-carrier protein] + NADP+  (cytosol)
   Genes: fabG [SDY_2057]

38. 3-hydroxyacyl-[acyl-carrier-protein] dehydratase (n-C16:1) (3HAD161), EC 4.2.1.61
   (R)-3-hydroxy-cis-palm-9-eoyl-[acyl-carrier protein] -> H2O + Trans-3-cis-9-palmitoleoyl-[acyl-carrier protein]  (cytosol)
   Genes: fabZ [SDY_0196] or fabA [SDY_0927]

39. Enoyl-[acyl-carrier-protein] reductase (NADH) (n-C16:1) (EAR161x), EC 1.3.1.9
   H+ + NADH + Trans-3-cis-9-palmitoleoyl-[acyl-carrier protein] -> Cis-hexadec-9-enoyl-[acyl-carrier protein] (n-C16:1) + NAD+  (cytosol)
   Genes: fabI [SDY_1368]

40. 3-oxoacyl-[acyl-carrier-protein] synthase (n-C18:1) (3OAS181), EC 2.3.1.179
   H+ + Cis-hexadec-9-enoyl-[acyl-carrier protein] (n-C16:1) + Malonyl-[acyl-carrier protein] -> 3-oxo-cis-vacc-11-enoyl-[acyl-carrier protein] + Acyl carrier protein + CO2  (cytosol)
   Genes: fabF [SDY_2055]

41. 3-oxoacyl-[acyl-carrier-protein] reductase (n-C18:1) (3OAR181), EC 1.1.1.100
   3-oxo-cis-vacc-11-enoyl-[acyl-carrier protein] + H+ + NADPH -> (R)-3-hydroxy-cis-vacc-11-enoyl-[acyl-carrier protein] + NADP+  (cytosol)
   Genes: fabG [SDY_2057]

42. 3-hydroxyacyl-[acyl-carrier-protein] dehydratase (n-C18:1) (3HAD181), EC 4.2.1.61
   (R)-3-hydroxy-cis-vacc-11-enoyl-[acyl-carrier protein] -> H2O + Trans-3-cis-11-vacceoyl-[acyl-carrier protein]  (cytosol)
   Genes: fabA [SDY_0927] or fabZ [SDY_0196]

43. Enoyl-[acyl-carrier-protein] reductase (NADH) (n-C18:1) (EAR181x), EC 1.3.1.9
   H+ + NADH + Trans-3-cis-11-vacceoyl-[acyl-carrier protein] -> NAD+ + Cis-octadec-11-enoyl-[acyl-carrier protein] (n-C18:1)  (cytosol)
   Genes: fabI [SDY_1368]

44. Enoyl-[acyl-carrier-protein] reductase (NADPH) (n-C18:1) (EAR181y), EC 1.3.1.10
   H+ + NADPH + Trans-3-cis-11-vacceoyl-[acyl-carrier protein] -> NADP+ + Cis-octadec-11-enoyl-[acyl-carrier protein] (n-C18:1)  (cytosol)
   Genes: fabI [SDY_1368]

45. Acyl-[acyl-carrier-protein] synthetase  (n-C16:0) (AACPS3), EC 6.2.1.20
   Acyl carrier protein + ATP + Hexadecanoate (n-C16:0) -> AMP + Palmitoyl-ACP (n-C16:0ACP) + Diphosphate  (cytosol)
   Genes: aas [SDY_3053] and acpP [SDY_2056]

46. Fatty-acyl-ACP hydrolase (FA160ACPHi), EC 3.1.2.14
   H2O + Palmitoyl-ACP (n-C16:0ACP) -> Acyl carrier protein + H+ + Hexadecanoate (n-C16:0)  (cytosol)
   Genes: acpH

47. Acyl-[acyl-carrier-protein] synthetase  (n-C16:1) (AACPS4)
   Acyl carrier protein + ATP + Hexadecenoate (n-C16:1) -> AMP + Cis-hexadec-9-enoyl-[acyl-carrier protein] (n-C16:1) + Diphosphate  (cytosol)
   Genes: aas [SDY_3053] and acpP [SDY_2056]

48. Fatty-acyl-ACP hydrolase (FA161ACPHi), EC 3.1.2.14
   H2O + Cis-hexadec-9-enoyl-[acyl-carrier protein] (n-C16:1) -> Acyl carrier protein + H+ + Hexadecenoate (n-C16:1)  (cytosol)
   Genes: acpH

49. Acyl-[acyl-carrier-protein] synthetase  (n-C18:1) (AACPS5)
   Acyl carrier protein + ATP + Octadecenoate (n-C18:1) -> AMP + Cis-octadec-11-enoyl-[acyl-carrier protein] (n-C18:1) + Diphosphate  (cytosol)
   Genes: aas [SDY_3053] and acpP [SDY_2056]

50. Acyl-[acyl-carrier-protein] synthetase  (n-C18:0) (AACPS6), EC 6.2.1.20
   Acyl carrier protein + ATP + Octadecanoate (n-C18:0) -> AMP + Octadecanoyl-ACP (n-C18:0ACP) + Diphosphate  (cytosol)
   Genes: aas [SDY_3053] and acpP [SDY_2056]

51. Acyl-[acyl-carrier-protein] synthetase  (n-C12:0) (AACPS7), EC 6.2.1.
   Acyl carrier protein + ATP + Dodecanoate (n-C12:0) -> AMP + Dodecanoyl-ACP (n-C12:0ACP) + Diphosphate  (cytosol)
   Genes: aas [SDY_3053] and acpP [SDY_2056]

52. Fatty-acyl-ACP hydrolase (FA120ACPHi), EC 3.1.2.21
   Dodecanoyl-ACP (n-C12:0ACP) + H2O -> Acyl carrier protein + Dodecanoate (n-C12:0) + H+  (cytosol)
   Genes: acpH

53. Acyl-[acyl-carrier-protein] synthetase  (n-C10:0) (AACPS8), EC 6.2.1.20
   Acyl carrier protein + ATP + Decanoate (n-C10:0) -> AMP + Decanoyl-ACP (n-C10:0ACP) + Diphosphate  (cytosol)
   Genes: aas [SDY_3053] and acpP [SDY_2056]

54. Fatty-acyl-ACP hydrolase (FA100ACPHi), EC 3.1.2.21
   Decanoyl-ACP (n-C10:0ACP) + H2O -> Acyl carrier protein + Decanoate (n-C10:0) + H+  (cytosol)
   Genes: acpH

55. Acyl-[acyl-carrier-protein] synthetase  (n-C8:0) (AACPS9), EC 6.2.1.
   Acyl carrier protein + ATP + Octanoate (n-C8:0) -> AMP + Octanoyl-ACP (n-C8:0ACP) + Diphosphate  (cytosol)
   Genes: aas [SDY_3053] and acpP [SDY_2056]

56. Fatty-acyl-ACP hydrolase (FA80ACPHi), EC 3.1.2.21
   H2O + Octanoyl-ACP (n-C8:0ACP) -> Acyl carrier protein + H+ + Octanoate (n-C8:0)  (cytosol)
   Genes: acpH

57. Enoyl-[acyl-carrier-protein] reductase (NADPH) (n-C16:1) (EAR161y), EC 1.3.1.10
   H+ + NADPH + Trans-3-cis-9-palmitoleoyl-[acyl-carrier protein] -> Cis-hexadec-9-enoyl-[acyl-carrier protein] (n-C16:1) + NADP+  (cytosol)
   Genes: fabI [SDY_1368]

58. Fatty-acyl-ACP hydrolase (FA141ACPHi), EC 3.1.2.14
   H2O + Cis-tetradec-7-enoyl-[acyl-carrier protein] (n-C14:1) -> Acyl carrier protein + H+ + Tetradecenoate (n-C14:1)  (cytosol)
   Genes: acpH

59. Enoyl-[acyl-carrier-protein] reductase (NADPH) (n-C16:0) (EAR160y), EC 1.3.1.10
   H+ + NADPH + Trans-Hexadec-2-enoyl-[acyl-carrier protein] -> NADP+ + Palmitoyl-ACP (n-C16:0ACP)  (cytosol)
   Genes: fabI [SDY_1368]

60. Enoyl-[acyl-carrier-protein] reductase (NADPH) (n-C14:0) (EAR140y), EC 2.3.1.86
   H+ + NADPH + Trans-Tetradec-2-enoyl-[acyl-carrier protein] -> Myristoyl-ACP (n-C14:0ACP) + NADP+  (cytosol)
   Genes: fabI [SDY_1368]

61. Enoyl-[acyl-carrier-protein] reductase (NADPH) (n-C12:0) (EAR120y), EC 2.3.1.86
   H+ + NADPH + Trans-Dodec-2-enoyl-[acyl-carrier protein] -> Dodecanoyl-ACP (n-C12:0ACP) + NADP+  (cytosol)
   Genes: fabI [SDY_1368]

62. Enoyl-[acyl-carrier-protein] reductase (NADPH) (n-C10:0) (EAR100y), EC 2.3.1.86
   H+ + NADPH + Trans-Dec-2-enoyl-[acyl-carrier protein] -> Decanoyl-ACP (n-C10:0ACP) + NADP+  (cytosol)
   Genes: fabI [SDY_1368]

63. Trans-2-decenoyl-ACP isomerase (T2DECAI)
   Trans-Dec-2-enoyl-[acyl-carrier protein] <-> Cis-dec-3-enoyl-[acyl-carrier protein] (n-C10:1)  (cytosol)
   Genes: fabA [SDY_0927]

64. 3-oxoacyl-[acyl-carrier-protein] synthase (n-C12:1) (3OAS121), EC 2.3.1.41
   Cis-dec-3-enoyl-[acyl-carrier protein] (n-C10:1) + H+ + Malonyl-[acyl-carrier protein] -> 3-oxo-cis-dodec-5-enoyl-[acyl-carrier protein] + Acyl carrier protein + CO2  (cytosol)
   Genes: fabB [SDY_2522]

65. 3-oxoacyl-[acyl-carrier-protein] reductase (n-C12:1) (3OAR121), EC 1.1.1.100
   3-oxo-cis-dodec-5-enoyl-[acyl-carrier protein] + H+ + NADPH -> (R)-3-hydroxy-cis-dodec-5-enoyl-[acyl-carrier protein] + NADP+  (cytosol)
   Genes: fabG [SDY_2057]

66. 3-hydroxyacyl-[acyl-carrier-protein] dehydratase (n-C12:1) (3HAD121), EC 4.2.1.61
   (R)-3-hydroxy-cis-dodec-5-enoyl-[acyl-carrier protein] -> H2O + Trans-3-cis-5-dodecenoyl-[acyl-carrier protein]  (cytosol)
   Genes: fabZ [SDY_0196] or fabA [SDY_0927]

67. Enoyl-[acyl-carrier-protein] reductase (NADH) (n-C12:1) (EAR121x), EC 1.3.1.9
   H+ + NADH + Trans-3-cis-5-dodecenoyl-[acyl-carrier protein] -> Cis-dodec-5-enoyl-[acyl-carrier protein] (n-C12:1) + NAD+  (cytosol)
   Genes: fabI [SDY_1368]

68. 3-oxoacyl-[acyl-carrier-protein] synthase (n-C14:1) (3OAS141), EC 2.3.1.41
   Cis-dodec-5-enoyl-[acyl-carrier protein] (n-C12:1) + H+ + Malonyl-[acyl-carrier protein] -> 3-oxo-cis-myristol-7-eoyl-[acyl-carrier protein] + Acyl carrier protein + CO2  (cytosol)
   Genes: fabB [SDY_2522]

69. 3-oxoacyl-[acyl-carrier-protein] reductase (n-C14:1) (3OAR141), EC 1.1.1.100
   3-oxo-cis-myristol-7-eoyl-[acyl-carrier protein] + H+ + NADPH -> (R)-3-hydroxy-cis-myristol-7-eoyl-[acyl-carrier protein] + NADP+  (cytosol)
   Genes: fabG [SDY_2057]

70. 3-hydroxyacyl-[acyl-carrier-protein] dehydratase (n-C14:1) (3HAD141), EC 4.2.1.61
   (R)-3-hydroxy-cis-myristol-7-eoyl-[acyl-carrier protein] -> H2O + Trans-3-cis-7-myristoleoyl-[acyl-carrier protein]  (cytosol)
   Genes: fabA [SDY_0927] or fabZ [SDY_0196]

71. Enoyl-[acyl-carrier-protein] reductase (NADH) (n-C14:1) (EAR141x), EC 1.3.1.9
   H+ + NADH + Trans-3-cis-7-myristoleoyl-[acyl-carrier protein] -> NAD+ + Cis-tetradec-7-enoyl-[acyl-carrier protein] (n-C14:1)  (cytosol)
   Genes: fabI [SDY_1368]

72. Enoyl-[acyl-carrier-protein] reductase (NADPH) (n-C14:1) (EAR141y), EC 1.3.1.10
   H+ + NADPH + Trans-3-cis-7-myristoleoyl-[acyl-carrier protein] -> NADP+ + Cis-tetradec-7-enoyl-[acyl-carrier protein] (n-C14:1)  (cytosol)
   Genes: fabI [SDY_1368]

73. Enoyl-[acyl-carrier-protein] reductase (NADPH) (n-C12:1) (EAR121y), EC 1.3.1.10
   H+ + NADPH + Trans-3-cis-5-dodecenoyl-[acyl-carrier protein] -> Cis-dodec-5-enoyl-[acyl-carrier protein] (n-C12:1) + NADP+  (cytosol)
   Genes: fabI [SDY_1368]

74. Enoyl-[acyl-carrier-protein] reductase (NADPH) (n-C8:0) (EAR80y), EC 2.3.1.86
   H+ + NADPH + Trans-Oct-2-enoyl-[acyl-carrier protein] -> NADP+ + Octanoyl-ACP (n-C8:0ACP)  (cytosol)
   Genes: fabI [SDY_1368]

75. Enoyl-[acyl-carrier-protein] reductase (NADPH) (n-C6:0) (EAR60y), EC 2.3.1.86
   H+ + NADPH + Trans-Hex-2-enoyl-[acyl-carrier protein] -> Hexanoyl-ACP (n-C6:0ACP) + NADP+  (cytosol)
   Genes: fabI [SDY_1368]

76. Enoyl-[acyl-carrier-protein] reductase (NADPH) (n-C4:0) (EAR40y), EC 2.3.1.86
   But-2-enoyl-[acyl-carrier protein] + H+ + NADPH -> Butyryl-ACP (n-C4:0ACP) + NADP+  (cytosol)
   Genes: fabI [SDY_1368]

77. D-alanine-D-alanine ligase (reversible) (ALAALAr), EC 6.3.2.4
   2 D-Alanine + ATP <-> ADP + D-Alanyl-D-alanine + H+ + Phosphate  (cytosol)
   Genes: ddlA [SDY_0365] or ddlB [SDY_0122]

78. UDP-N-acetylmuramoyl-L-alanyl-D-glutamyl-meso-2,6-diaminopimeloyl-D-alanyl-D-alanine synthetase (UGMDDS), EC 6.3.2.10
   D-Alanyl-D-alanine + ATP + UDP-N-acetylmuramoyl-L-alanyl-D-gamma-glutamyl-meso-2,6-diaminopimelate -> ADP + H+ + Phosphate + UDP-N-acetylmuramoyl-L-alanyl-D-glutamyl-meso-2,6-diaminopimeloyl-D-alanyl-D-alanine  (cytosol)
   Genes: murF [SDY_0116]

79. Phospho-N-acetylmuramoyl-pentapeptide-transferase (meso-2,6-diaminopimelate) (PAPPT3), EC 2.7.8.13
   Undecaprenyl phosphate + UDP-N-acetylmuramoyl-L-alanyl-D-glutamyl-meso-2,6-diaminopimeloyl-D-alanyl-D-alanine -> Undecaprenyl-diphospho-N-acetylmuramoyl-L-alanyl-D-glutamyl-meso-2,6-diaminopimeloyl-D-alanyl-D-alanine + UMP  (cytosol)
   Genes: mraY [SDY_0117]

80. UDP-N-acetylglucosamine-N-acetylmuramyl-(pentapeptide)pyrophosphoryl-undecaprenol N-acetylglucosamine transferase (UAGPT3), EC 2.4.1.227
   UDP-N-acetyl-D-glucosamine + Undecaprenyl-diphospho-N-acetylmuramoyl-L-alanyl-D-glutamyl-meso-2,6-diaminopimeloyl-D-alanyl-D-alanine -> H+ + Undecaprenyl-diphospho-N-acetylmuramoyl-(N-acetylglucosamine)-L-ala-D-glu-meso-2,6-diaminopimeloyl-D-ala-D-ala + UDP  (cytosol)
   Genes: murG [SDY_0120]

81. Fatty-acid-CoA ligase (decanoate transport via vectoral Co-A coupling) (FACOAL100t2pp)
   ATP [cytosol] + CoA [cytosol] + Decanoate (n-C10:0) [periplasm] + H+ [periplasm] -> AMP [cytosol] + Decanoyl-CoA (n-C10:0CoA) [cytosol] + H+ [cytosol] + Diphosphate [cytosol]
   Genes: fadD [SDY_1709] or fadK

82. Fatty-acid-CoA thioesterase (decanoate) (FACOAE100), EC 3.1.2.2
   Decanoyl-CoA (n-C10:0CoA) + H2O -> CoA + Decanoate (n-C10:0) + H+  (cytosol)
   Genes: tesB [SDY_0389]

83. Fatty-acid-CoA ligase (dodecanoate transport via vectoral Co-A coupling) (FACOAL120t2pp)
   ATP [cytosol] + CoA [cytosol] + Dodecanoate (n-C12:0) [periplasm] + H+ [periplasm] -> AMP [cytosol] + Dodecanoyl-CoA (n-C12:0CoA) [cytosol] + H+ [cytosol] + Diphosphate [cytosol]
   Genes: fadK or fadD [SDY_1709]

84. Fatty-acid-CoA thioesterase (dodecanoate) (FACOAE120), EC 3.1.2.2
   Dodecanoyl-CoA (n-C12:0CoA) + H2O -> CoA + Dodecanoate (n-C12:0) + H+  (cytosol)
   Genes: tesB [SDY_0389]

85. Fatty-acid-CoA ligase (tetradecanoate transport via vectoral Co-A coupling) (FACOAL140t2pp)
   ATP [cytosol] + CoA [cytosol] + H+ [periplasm] + Tetradecanoate (n-C14:0) [periplasm] -> AMP [cytosol] + H+ [cytosol] + Diphosphate [cytosol] + Tetradecanoyl-CoA (n-C14:0CoA) [cytosol]
   Genes: fadK or fadD [SDY_1709]

86. Fatty-acid-CoA thioesterase (tetradecanoate) (FACOAE140), EC 3.1.2.2
   H2O + Tetradecanoyl-CoA (n-C14:0CoA) -> CoA + H+ + Tetradecanoate (n-C14:0)  (cytosol)
   Genes: tesB [SDY_0389]

87. Fatty-acid-CoA ligase (tetradecenoate transport via vectoral Co-A coupling) (FACOAL141t2pp)
   ATP [cytosol] + CoA [cytosol] + H+ [periplasm] + Tetradecenoate (n-C14:1) [periplasm] -> AMP [cytosol] + H+ [cytosol] + Diphosphate [cytosol] + Tetradecenoyl-CoA (n-C14:1CoA) [cytosol]
   Genes: fadK or fadD [SDY_1709]

88. Fatty-acid-CoA thioesterase (tetradecenoate) (FACOAE141)
   H2O + Tetradecenoyl-CoA (n-C14:1CoA) -> CoA + H+ + Tetradecenoate (n-C14:1)  (cytosol)
   Genes: tesB [SDY_0389]

89. Fatty-acid-CoA ligase (hexadecanoate transport via vectoral Co-A coupling) (FACOAL160t2pp)
   ATP [cytosol] + CoA [cytosol] + H+ [periplasm] + Hexadecanoate (n-C16:0) [periplasm] -> AMP [cytosol] + H+ [cytosol] + Palmitoyl-CoA (n-C16:0CoA) [cytosol] + Diphosphate [cytosol]
   Genes: fadK or fadD [SDY_1709]

90. Fatty-acid-CoA thioesterase (hexadecanoate) (FACOAE160), EC 3.1.2.2, 3.1.2.22
   H2O + Palmitoyl-CoA (n-C16:0CoA) -> CoA + H+ + Hexadecanoate (n-C16:0)  (cytosol)
   Genes: tesB [SDY_0389]

91. Fatty-acid-CoA ligase (hexadecenoate transport via vectoral Co-A coupling) (FACOAL161t2pp)
   ATP [cytosol] + CoA [cytosol] + H+ [periplasm] + Hexadecenoate (n-C16:1) [periplasm] -> AMP [cytosol] + H+ [cytosol] + Hexadecenoyl-CoA (n-C16:1CoA) [cytosol] + Diphosphate [cytosol]
   Genes: fadD [SDY_1709] or fadK

92. Fatty-acid-CoA thioesterase (hexadecenoate) (FACOAE161)
   H2O + Hexadecenoyl-CoA (n-C16:1CoA) -> CoA + H+ + Hexadecenoate (n-C16:1)  (cytosol)
   Genes: tesB [SDY_0389]

93. Fatty-acid-CoA ligase (octadecanoate transport via vectoral Co-A coupling) (FACOAL180t2pp)
   ATP [cytosol] + CoA [cytosol] + H+ [periplasm] + Octadecanoate (n-C18:0) [periplasm] -> AMP [cytosol] + H+ [cytosol] + Diphosphate [cytosol] + Stearoyl-CoA (n-C18:0CoA) [cytosol]
   Genes: fadK or fadD [SDY_1709]

94. Fatty-acid-CoA thioesterase (octadecanoate) (FACOAE180), EC 3.1.2.2
   H2O + Stearoyl-CoA (n-C18:0CoA) -> CoA + H+ + Octadecanoate (n-C18:0)  (cytosol)
   Genes: tesB [SDY_0389]

95. Fatty-acid-CoA ligase (octadecenoate transport via vectoral Co-A coupling) (FACOAL181t2pp)
   ATP [cytosol] + CoA [cytosol] + H+ [periplasm] + Octadecenoate (n-C18:1) [periplasm] -> AMP [cytosol] + H+ [cytosol] + Octadecenoyl-CoA (n-C18:1CoA) [cytosol] + Diphosphate [cytosol]
   Genes: fadD [SDY_1709] or fadK

96. Fatty-acid-CoA thioesterase (octadecenoate) (FACOAE181)
   H2O + Octadecenoyl-CoA (n-C18:1CoA) -> CoA + H+ + Octadecenoate (n-C18:1)  (cytosol)
   Genes: tesB [SDY_0389]

97. Fatty-acid-CoA ligase (hexanoate transport via vectoral Co-A coupling) (FACOAL60t2pp)
   ATP [cytosol] + CoA [cytosol] + H+ [periplasm] + Hexanoate (n-C6:0) [periplasm] -> AMP [cytosol] + H+ [cytosol] + Hexanoyl-CoA (n-C6:0CoA) [cytosol] + Diphosphate [cytosol]
   Genes: fadD [SDY_1709] or fadK

98. Fatty-acid-CoA thioesterase (hexanoate) (FACOAE60)
   H2O + Hexanoyl-CoA (n-C6:0CoA) -> CoA + H+ + Hexanoate (n-C6:0)  (cytosol)
   Genes: tesB [SDY_0389]

99. Fatty-acid-CoA ligase (octanoate transport via vectoral Co-A coupling) (FACOAL80t2pp)
   ATP [cytosol] + CoA [cytosol] + H+ [periplasm] + Octanoate (n-C8:0) [periplasm] -> AMP [cytosol] + H+ [cytosol] + Octanoyl-CoA (n-C8:0CoA) [cytosol] + Diphosphate [cytosol]
   Genes: fadD [SDY_1709] or fadK

100. Fatty-acid-CoA thioesterase (octanoate) (FACOAE80)
   H2O + Octanoyl-CoA (n-C8:0CoA) -> CoA + H+ + Octanoate (n-C8:0)  (cytosol)
   Genes: tesB [SDY_0389]

101. Glucosamine-1-phosphate N-acetyltransferase (G1PACT), EC 2.3.1.157, 2.3.1.4
   Acetyl-CoA + D-Glucosamine 1-phosphate -> N-Acetyl-D-glucosamine 1-phosphate + CoA + H+  (cytosol)
   Genes: glmU [SDY_4018]

102. UDP-N-acetylglucosamine diphosphorylase (UAGDP), EC 2.7.7.23
   N-Acetyl-D-glucosamine 1-phosphate + H+ + UTP -> Diphosphate + UDP-N-acetyl-D-glucosamine  (cytosol)
   Genes: glmU [SDY_4018]

103. UDP-N-acetylglucosamine:undecaprenylphosphate N-acetylglucosamine -1-phosphate transferase (ACGAMT)
   UDP-N-acetyl-D-glucosamine + Undecaprenyl phosphate -> UMP + Undecaprenyl diphospho N-acetyl-glucosamine  (cytosol)
   Genes: rfe [SDY_3964]

104. UDP-N-acetyl-D-mannosaminuronic acid transferase (ACMAMUT), EC 2.4.1.180
   UDP-N-acetyl-D-mannosaminouronate + Undecaprenyl diphospho N-acetyl-glucosamine -> H+ + UDP + Undecaprenyl-diphospho-N-acetylglucosamine-N-acetylmannosaminuronate  (cytosol)
   Genes: wecG [SDY_3953]

105. DTDP-N-4-acetamido-4,6-dideoxy-D-galactose transferase (AADDGT), EC 2.4.1.325
   DTDP-4-acetamido-4,6-dideoxy-D-galactose + Undecaprenyl-diphospho-N-acetylglucosamine-N-acetylmannosaminuronate -> DTDP + H+ + Undecaprenyl-diphospho N-acetylglucosamine-N-acetylmannosaminuronate-N-acetamido-4,6-dideoxy-D-galactose  (cytosol)
   Genes: yifM [SDY_3955]

106. UDP-N-acetylglucosamine 2-epimerase (UAG2E), EC 5.1.3.14
   UDP-N-acetyl-D-glucosamine <-> UDP-N-acetyl-D-mannosamine  (cytosol)
   Genes: wecB [SDY_3962]

107. UDP-N-acetyl-D-mannosamine oxidoreductase (UACMAMO), EC 1.1.1.336
   H2O + 2 NAD+ + UDP-N-acetyl-D-mannosamine -> 3 H+ + 2 NADH + UDP-N-acetyl-D-mannosaminouronate  (cytosol)
   Genes: wecC [SDY_3961]

108. UDP-N-acetylglucosamine 1-carboxyvinyltransferase (UAGCVT), EC 2.5.1.7
   Phosphoenolpyruvate + UDP-N-acetyl-D-glucosamine -> Phosphate + UDP-N-acetyl-3-O-(1-carboxyvinyl)-D-glucosamine  (cytosol)
   Genes: murA [SDY_3370]

109. UDP-N-acetylenolpyruvoylglucosamine reductase (UAPGR), EC 1.3.1.98
   H+ + NADPH + UDP-N-acetyl-3-O-(1-carboxyvinyl)-D-glucosamine -> NADP+ + UDP-N-acetylmuramate  (cytosol)
   Genes: murB [SDY_3756]

110. UDP-N-acetylmuramoyl-L-alanine synthetase (UAMAS), EC 6.3.2.8
   L-Alanine + ATP + UDP-N-acetylmuramate -> ADP + H+ + Phosphate + UDP-N-acetylmuramoyl-L-alanine  (cytosol)
   Genes: murC [SDY_0121]

111. UDP-N-acetylmuramoyl-L-alanyl-D-glutamate synthetase (UAMAGS), EC 6.3.2.9
   ATP + D-Glutamate + UDP-N-acetylmuramoyl-L-alanine -> ADP + H+ + Phosphate + UDP-N-acetylmuramoyl-L-alanyl-D-glutamate  (cytosol)
   Genes: murD [SDY_0118]

112. UDP-N-acetylmuramoyl-L-alanyl-D-glutamyl-meso-2,6-diaminopimelate synthetase (UAAGDS), EC 6.3.2.13
   Meso-2,6-Diaminoheptanedioate + ATP + UDP-N-acetylmuramoyl-L-alanyl-D-glutamate -> ADP + H+ + Phosphate + UDP-N-acetylmuramoyl-L-alanyl-D-gamma-glutamyl-meso-2,6-diaminopimelate  (cytosol)
   Genes: murE [SDY_0115]

113. Glucose-1-phosphate thymidylyltransferase (G1PTT), EC 2.7.7.24
   DTTP + D-Glucose 1-phosphate + H+ -> DTDPglucose + Diphosphate  (cytosol)
   Genes: rfbA [SDY_2206] or rffH [SDY_3959]

114. DTDPglucose 4,6-dehydratase (TDPGDH), EC 4.2.1.46
   DTDPglucose -> DTDP-4-dehydro-6-deoxy-D-glucose + H2O  (cytosol)
   Genes: rfbB [SDY_2204]

115. DTDP-4-amino-4,6-dideoxy-D-glucose transaminase (TDPAGTA), EC 2.6.1.59
   DTDP-4-dehydro-6-deoxy-D-glucose + L-Glutamate -> 2-Oxoglutarate + DTDP-4-amino-4,6-dideoxy-D-galactose  (cytosol)
   Genes: wecE [SDY_3957]

116. DTDP-4-amino-4,6-dideoxy-D-glucose acetyltransferase (TDPADGAT), EC 2.3.1.210
   Acetyl-CoA + DTDP-4-amino-4,6-dideoxy-D-galactose -> CoA + DTDP-4-acetamido-4,6-dideoxy-D-galactose + H+  (cytosol)
   Genes: wecD [SDY_3958]

117. DTDP-4-dehydrorhamnose 3,5-epimerase (TDPDRE), EC 5.1.3.13
   DTDP-4-dehydro-6-deoxy-D-glucose -> DTDP-4-dehydro-6-deoxy-L-mannose  (cytosol)
   Genes: rfbC [SDY_2207]

118. DTDP-4-dehydrorhamnose reductase (TDPDRR), EC 1.1.1.133
   DTDP-4-dehydro-6-deoxy-L-mannose + H+ + NADPH -> DTDP-L-rhamnose + NADP+  (cytosol)
   Genes: rfbD [SDY_2205]

119. UTP-glucose-1-phosphate uridylyltransferase (irreversible) (GALUi), EC 2.7.7.64, 2.7.7.9
   D-Glucose 1-phosphate + H+ + UTP -> Diphosphate + UDPglucose  (cytosol)
   Genes: galU [SDY_1288]

120. UDPglucose 6-dehydrogenase (UDPGD), EC 1.1.1.22
   H2O + 2 NAD+ + UDPglucose -> 3 H+ + 2 NADH + UDP-D-glucuronate  (cytosol)
   Genes: ugd [SDY_2213]

121. GDP-mannose phyrophosphatase (GDPMNP), EC 3.6.1.-, 3.6.1.21
   GDP-D-mannose + H2O -> GMP + 2 H+ + D-Mannose 1-phosphate  (cytosol)
   Genes: yffH [SDY_2650]

122. Glutamine-fructose-6-phosphate transaminase (GF6PTA), EC 2.6.1.16
   D-Fructose 6-phosphate + L-Glutamine -> D-Glucosamine 6-phosphate + L-Glutamate  (cytosol)
   Genes: glmS [SDY_4019]

123. Phosphoglucosamine mutase (PGAMT), EC 5.4.2.10
   D-Glucosamine 1-phosphate <-> D-Glucosamine 6-phosphate  (cytosol)
   Genes: mrsA [SDY_3357]

124. Glutamate racemase (GLUR), EC 5.1.1.3
   D-Glutamate <-> L-Glutamate  (cytosol)
   Genes: murI [SDY_3761]

125. Myo-inositol 1-phosphatase (MI1PP), EC 3.1.3.25
   H2O + 1D-myo-Inositol 1-phosphate -> Myo-Inositol + Phosphate  (cytosol)
   Genes: suhB [SDY_2729]

126. Undecaprenyl-diphosphatase (UDCPDP)
   H2O + Undecaprenyl diphosphate -> H+ + Phosphate + Undecaprenyl phosphate  (cytosol)
   Genes: ybjG [SDY_0843] or pgpB [SDY_1354]

127. Undecaprenyl phosphate 4-amino-4-deoxy L-arabinose synthase (UPLA4NT)
   Undecaprenyl phosphate + Uridine 5''-diphospho-{beta}-4-deoxy-4-amino-L-arabinose -> Undecaprenyl phosphate-4-amino-4-deoxy-L-arabinose + UDP  (cytosol)
   Genes: arnC

128. Undecaprenyl-diphosphatase (periplasm) (UDCPDPpp)
   H2O + Undecaprenyl diphosphate -> H+ + Phosphate + Undecaprenyl phosphate  (periplasm)
   Genes: pgpB [SDY_1354] or ybjG [SDY_0843]

Genes: fabA, fabZ, fabG, fabB, fabF, aas, acpP, yifM, rfe, wecG, ddlA, ddlB, fabI, acpH, tesB, fadD, fadK, glmU, rfbA, rffH, galU, yffH, glmS, murI, suhB, mraY, mrsA, wecD, wecE, rfbD, rfbB, murE, wecC, wecB, murA, murG, murD, murC, murB, ybjG, pgpB, ugd, murF, arnC, rfbC